EMBL GEMs Streptomyces rubidus CGMCC 4 2026: Methionine Metabolism
Organism: Streptomyces rubidus CGMCC 4 2026
17 reactions and 12 genes.
The model file names no subsystems; reactions are grouped by the subsystem or pathway that their identifiers have in BiGG, VMH, KEGG or MetaCyc, so a group may be only a fragment of its pathway.

- L-Homoserine + Succinyl-CoA → CoA + O-Succinyl-L-homoserine in the cytosol. Homoserine O-succinyltransferase (EC 2.3.1.46), no gene assigned.
- L-Cysteine + O-Succinyl-L-homoserine → L-Cystathionine + H+ + Succinate in the cytosol. O-succinylhomoserine lyase (L-cysteine) (EC 2.5.1.48), encoded by WP_069465297.1 or WP_075016391.1.
- L-Cystathionine + H2O → 2-Oxobutanoate + L-Cysteine + Ammonium in the cytosol. Cystathionine g lyase (EC 4.4.1.1), encoded by WP_069465297.1 or WP_075016391.1.
- L-Cystathionine + H2O → L-Homocysteine + Ammonium + Pyruvate in the cytosol. Cystathionine b-lyase (EC 4.4.1.8), encoded by WP_069465297.1 or WP_079176007.1.
- S-Adenosyl-L-homocysteine + H2O ⇌ Adenosine + L-Homocysteine in the cytosol. Adenosylhomocysteinase (EC 3.3.1.1), encoded by WP_069463493.1.
- L-Homocysteine + L-Serine → L-Cystathionine + H2O in the cytosol. Cystathionine beta synthase (EC 4.2.1.22), encoded by WP_069466691.1.
- S-Adenosyl-L-methionine + L-Homocysteine → S-Adenosyl-L-homocysteine + H+ + L-Methionine in the cytosol. Homocysteine S-methyltransferase (EC 2.1.1.10), encoded by WP_069461901.1 or WP_069462967.1.
- S-Adenosyl-L-methionine + Cytosine ⇌ S-Adenosyl-L-homocysteine + H+ + 5-Methylcytosine in the cytosol. Cytosine 5 methyltransferase (EC 2.1.1.37), no gene assigned.
- ATP + H2O + L-Methionine → S-Adenosyl-L-methionine + Phosphate + Diphosphate in the cytosol. Methionine adenosyltransferase (EC 2.5.1.6), encoded by WP_069463957.1 or WP_069463970.1.
- H2O + L-Methionine → 2-Oxobutanoate + Ammonium + Methanethiol in the cytosol. Methionine g lyase (EC 4.4.1.11), encoded by WP_069465297.1.
- Hydrogen peroxide + L-Methionine → H2O + L-Methionine Sulfoxide in the cytosol. Methionine oxidation (spontaneous), spontaneous (no gene).
- L-Methionine Sulfoxide + Reduced thioredoxin → H2O + L-Methionine + Oxidized thioredoxin in the cytosol. L-methionine-S-oxide reductase (EC 1.8.4.14), encoded by WP_069462314.1.
- Hydrogen peroxide + L-Methionine → H2O + L-methionine-R-sulfoxide in the cytosol. Methionine oxidation 2 (spontaneous), spontaneous (no gene).
- L-methionine-R-sulfoxide + Reduced thioredoxin → H2O + L-Methionine + Oxidized thioredoxin in the cytosol. L-methionine-R-sulfoxide reductase (EC 1.8.4.14), encoded by WP_069467377.1.
- 5-Methyltetrahydrofolate + L-Homocysteine → H+ + L-Methionine + 5,6,7,8-Tetrahydrofolate in the cytosol. Methionine synthase (EC 2.1.1.13), encoded by WP_075017873.1.
- Hydrogen sulfide + O-Succinyl-L-homoserine → H+ + L-Homocysteine + Succinate in the cytosol. O-succinylhomoserine lyase (H2S) (EC 2.5.1.48), encoded by WP_069465297.1 or WP_075016391.1.
- H2O + O-Succinyl-L-homoserine → 2-Oxobutanoate + H+ + Ammonium + Succinate in the cytosol. O succinylhomoserine lyase  elimination   reversible (EC 4.2.99.9), encoded by WP_069465297.1 or WP_075016391.1.